One subsystem of Parabacteroides distasonis ATCC 8503 (medlocklab/iterative_pfba), a genome-scale metabolic model of Parabacteroides distasonis ATCC 8503: 6 reactions and 6 genes.
The model file names no subsystems; reactions are grouped by the subsystem or pathway that their identifiers have in BiGG, VMH, KEGG or MetaCyc, so a group may be only a fragment of its pathway.

- H2O + Taurochenodeoxycholate <-> Taurine + Chenodiol in the cytosol. chenodeoxycholoyltaurine amidohydrolase (EC 3.5.1.24, 3.5.1.74), encoded by 435591_._13_._peg_._1582 or 435591_._13_._peg_._2203 or 435591_._13_._peg_._3575 or 435591_._13_._peg_._3913 or 435591_._13_._peg_._535.
- H2O + Taurocholate <-> Taurine + Cholate in the cytosol. Taurocholate amidohydrolase (EC 3.5.1.24), encoded by 435591_._13_._peg_._1582 or 435591_._13_._peg_._2203 or 435591_._13_._peg_._3575 or 435591_._13_._peg_._3913 or 435591_._13_._peg_._535.
- H2O + Glycocholate <-> Glycine + Cholate in the cytosol. Glycocholate amidohydrolase (EC 3.5.1.24), encoded by 435591_._13_._peg_._1582 or 435591_._13_._peg_._2203 or 435591_._13_._peg_._3575 or 435591_._13_._peg_._3913 or 435591_._13_._peg_._535.
- H2O + Glycochenodeoxycholate <-> Glycine + Chenodiol in the cytosol. Glycochenodeoxycholate amidohydrolase (EC 3.5.1.24), encoded by 435591_._13_._peg_._1582 or 435591_._13_._peg_._2203 or 435591_._13_._peg_._3575 or 435591_._13_._peg_._3913 or 435591_._13_._peg_._535.
- Propionyl-CoA + Choloyl-CoA <-> CoA + 3alpha,7alpha,12alpha-Trihydroxy-5beta-24-oxocholestanoyl-CoA in the cytosol. 3alpha,7alpha,12alpha-trihydroxy-5beta-cholanoyl-CoA:propanoyl-CoA C-acyltransferase (EC 2.3.1.176), encoded by 435591_._13_._peg_._1850.
- Propionyl-CoA + Chenodeoxycholoyl-CoA <-> CoA + 3alpha,7alpha-Dihydroxy-5beta-24-oxocholestanoyl-CoA in the cytosol. Propanoyl-CoA:acetyl-CoA C-acyltransferase (EC 2.3.1.176), encoded by 435591_._13_._peg_._1850.

Subsystem: Primary bile acid biosynthesis